Lactobacillus_SEED_model (zimmmermann-kogadeeva-group/GEMsembler): Primary bile acid biosynthesis
Organism: Lactiplantibacillus plantarum WCFS1
6 reactions and 6 genes.
The model file names no subsystems; reactions are grouped by the subsystem or pathway that their identifiers have in BiGG, VMH, KEGG or MetaCyc, so a group may be only a fragment of its pathway.

reaction | equation | compartment | EC | gene rule | PMID
rxn02796_c0: chenodeoxycholoyltaurine amidohydrolase | H2O + Taurochenodeoxycholate <-> Taurine + Chenodiol | cytosol_0 | 3.5.1.24, 3.5.1.74 | lp_1138 or lp_1982 | -
rxn02015_c0: Taurocholate amidohydrolase | H2O + Taurocholate <-> Taurine + Cholate | cytosol_0 | 3.5.1.24 | lp_1138 or lp_1982 | -
rxn04068_c0: Glycocholate amidohydrolase | H2O + Glycocholate <-> Glycine + Cholate | cytosol_0 | 3.5.1.24 | lp_1982 or lp_1138 | -
rxn02795_c0: Glycochenodeoxycholate amidohydrolase | H2O + Glycochenodeoxycholate <-> Glycine + Chenodiol | cytosol_0 | 3.5.1.24 | lp_1982 or lp_1138 | -
rxn02639_c0: 3alpha 7alpha 12alpha trihydroxy 5beta cholanoyl CoA propanoyl CoA C acyltransferase | Propionyl-CoA + Choloyl-CoA <-> CoA + 3alpha,7alpha,12alpha-Trihydroxy-5beta-24-oxocholestanoyl-CoA | cytosol_0 | 2.3.1.176 | lp_0393 or lp_1933 or lp_2861 or lp_2761 | -
rxn14138_c0: Propanoyl-CoA:acetyl-CoA C-acyltransferase | Propionyl-CoA + Chenodeoxycholoyl-CoA <-> CoA + 3alpha,7alpha-Dihydroxy-5beta-24-oxocholestanoyl-CoA | cytosol_0 | 2.3.1.176 | lp_2861 or lp_2761 or lp_0393 or lp_1933 | -